pentose phosphate pathway (non-oxidative branch) II in an organism or community that the file does not name
Subsystem of filtered-Reactions.tbl (DriesClose/Validation-PaRMMoSaHN), a genome-scale metabolic model of an organism or community that the file does not name. It holds 15 reactions and 6 genes.

1. diphosphate:D-fructose-6-phosphate 1-phosphotransferase, EC 2.7.1.90
   PPi + D-fructose-6-phosphate => Phosphate + H+ + D-fructose-1,6-bisphosphate  (cytosol)
   Genes: HFBJIN_03185

2. D-fructose-1,6-bisphosphate D-glyceraldehyde-3-phosphate-lyase (glycerone-phosphate-forming), EC 4.1.2.13, 4.1.2.7
   D-fructose-1,6-bisphosphate <=> Glycerone-phosphate + Glyceraldehyde3-phosphate  (cytosol)
   Genes: HFBJIN_09820 or HFBJIN_15810

3. Sedoheptulose 1,7-bisphosphate D-glyceraldehyde-3-phosphate-lyase, EC 4.1.2.13, 4.1.2.7
   Sedoheptulose 1,7-bisphosphate <=> Glycerone-phosphate + D-Erythrose4-phosphate  (cytosol)
   Genes: HFBJIN_09820 or HFBJIN_15810

4. D-Fructose 1-phosphate D-glyceraldehyde-3-phosphate-lyase, EC 4.1.2.13, 4.1.2.7
   D-fructose-1-phosphate <=> Glycerone-phosphate + D-Glyceraldehyde  (cytosol)
   Genes: HFBJIN_09820 or HFBJIN_15810

5. beta-D-fructose-1,6-bisphosphate D-glyceraldehyde-3-phosphate-lyase (glycerone-phosphate-forming), EC 4.1.2.13, 4.1.2.7
   1,6-di-O-phosphonato-beta-D-fructofuranose <=> Glycerone-phosphate + Glyceraldehyde3-phosphate  (cytosol)
   Genes: HFBJIN_09820 or HFBJIN_15810

6. D-Fructose 6-phosphate:D-glyceraldehyde-3-phosphate glycolaldehyde transferase, EC 2.2.1.1
   D-fructose-6-phosphate + Glyceraldehyde3-phosphate <=> D-Xylulose5-phosphate + D-Erythrose4-phosphate  (cytosol)
   Genes: HFBJIN_12430 or HFBJIN_22695 or HFBJIN_23575

7. Sedoheptulose-7-phosphate:D-glyceraldehyde-3-phosphate glycolaldehyde transferase, EC 2.2.1.1
   Glyceraldehyde3-phosphate + Sedoheptulose7-phosphate <=> ribose-5-phosphate + D-Xylulose5-phosphate  (cytosol)
   Genes: HFBJIN_12430 or HFBJIN_22695 or HFBJIN_23575

8. sedoheptulose-7-phosphate:D-glyceraldehyde-3-phosphate glycolaldehydetransferase, EC 2.2.1.1
   ribose-5-phosphate + Aminofructose 6-phosphate <=> Sedoheptulose7-phosphate + Iminoerythrose 4-phosphate  (cytosol)
   Genes: HFBJIN_12430 or HFBJIN_22695 or HFBJIN_23575

9. D-Sedoheptulose-7-phosphate:thiamin diphosphate glycolaldehydetransferase, EC 2.2.1.1
   TPP + Sedoheptulose7-phosphate <=> ribose-5-phosphate + 2-(1,2-Dihydroxyethyl)-TPP  (cytosol)
   Genes: HFBJIN_12430 or HFBJIN_22695 or HFBJIN_23575

10. D-xylulose-5-phosphate:thiamin diphosphate glycolaldehydetransferase, EC 2.2.1.1
   TPP + D-Xylulose5-phosphate <=> Glyceraldehyde3-phosphate + 2-(1,2-Dihydroxyethyl)-TPP  (cytosol)
   Genes: HFBJIN_12430 or HFBJIN_22695 or HFBJIN_23575

11. Sedoheptulose-7-phosphate:D-glyceraldehyde-3-phosphate glycolaldehyde transferase, EC 2.2.1.1
   Glyceraldehyde3-phosphate + Sedoheptulose7-phosphate <=> D-Xylulose5-phosphate + alpha-D-Ribose 5-phosphate  (cytosol)
   Genes: HFBJIN_12430 or HFBJIN_22695 or HFBJIN_23575

12. beta-D-Fructose 6-phosphate:D-glyceraldehyde-3-phosphate glycolaldehyde transferase, EC 2.2.1.1
   Glyceraldehyde3-phosphate + 6-O-phosphonato-beta-D-fructofuranose <=> D-Xylulose5-phosphate + D-Erythrose4-phosphate  (cytosol)
   Genes: HFBJIN_12430 or HFBJIN_22695 or HFBJIN_23575

13. sedoheptulose-7-phosphate:D-glyceraldehyde-3-phosphate glycolaldehydetransferase, EC 2.2.1.1
   Aminofructose 6-phosphate + alpha-D-Ribose 5-phosphate <=> Sedoheptulose7-phosphate + Iminoerythrose 4-phosphate  (cytosol)
   Genes: HFBJIN_12430 or HFBJIN_22695 or HFBJIN_23575

14. D-Sedoheptulose-7-phosphate:thiamin diphosphate glycolaldehydetransferase, EC 2.2.1.1
   TPP + Sedoheptulose7-phosphate <=> 2-(1,2-Dihydroxyethyl)-TPP + alpha-D-Ribose 5-phosphate  (cytosol)
   Genes: HFBJIN_12430 or HFBJIN_22695 or HFBJIN_23575

15. diphosphate:beta-D-fructose-6-phosphate 1-phosphotransferase, EC 2.7.1.90
   PPi + 6-O-phosphonato-beta-D-fructofuranose => Phosphate + H+ + 1,6-di-O-phosphonato-beta-D-fructofuranose  (cytosol)
   Genes: HFBJIN_03185

Genes: HFBJIN_03185, HFBJIN_12430, HFBJIN_22695, HFBJIN_23575, HFBJIN_09820, HFBJIN_15810